One subsystem of bin13.mdl (vicru93/Community-scale-metabolic-modelling-in-AD), a genome-scale metabolic model of an organism or community that the file does not name: 3 reactions and 1 gene.
The model file names no subsystems; reactions are grouped by the subsystem or pathway that their identifiers have in BiGG, VMH, KEGG or MetaCyc, so a group may be only a fragment of its pathway.

- Acetyl-CoA + Propionyl-CoA ⇌ CoA + 2-Methylacetoacetyl-CoA in the cytosol. acetyl-CoA:propanoyl-CoA 2-C-acetyltransferase (EC 2.3.1.9, 2.3.1.16), encoded by bin13.fa_assembly.RAST.CDS.1890.
- NADH + NH3 + H+ + 3-Methyl-2-oxobutanoate → H2O + NAD + L-Valine in the cytosol. L-Valine:NAD+ oxidoreductase(deaminating) (EC 1.4.1.-, 1.4.1.9, 1.4.1.23), no gene assigned.
- NADH + NH3 + H+ + 4MOP → H2O + NAD + L-Leucine in the cytosol. L-leucine:NAD+ oxidoreductase(deaminating) (EC 1.4.1.9), no gene assigned.

Subsystem: Valine, leucine and isoleucine degradation